Aminosugar metabolism in Carnobacterium maltaricum DSM 20342
Subsystem of AGORA2 Carnobacterium maltaricum DSM 20342, a genome-scale metabolic model of Carnobacterium maltaricum DSM 20342, version 2.01. It holds 11 reactions and 18 genes.
Reactions are grouped by the subsystem they have in other AGORA2 strains.

1. N-Acetylglucosamine-6-Phosphate Deacetylase, EC 3.5.1.25
   N-acetyl-D-glucosamine 6-phosphate(2-) + H2O -> Acetate + D-Glucosamine 6-phosphate  (cytoplasm)
   Genes: BR77_RS15030 or BR77_RS09175 or BR77_RS16310
   Rhea 22939; KEGG R02059; MetaNetX MNXR95528

2. Glucosamine-6-Phosphate Deaminase, EC 3.5.99.6
   D-Glucosamine 6-phosphate + H2O -> D-Fructose 6-phosphate + Ammonium  (cytoplasm)
   Genes: BR77_RS15035 or BR77_RS05045
   Rhea 12175; KEGG R00765; MetaNetX MNXR99905

3. Glutamine-Fructose-6-Phosphate Transaminase, EC 2.6.1.16
   D-Fructose 6-phosphate + L-glutamine -> D-Glucosamine 6-phosphate + L-glutamate  (cytoplasm)
   Genes: BR77_RS08145
   MetaNetX MNXR100107

4. UDP-N-Acetylglucosamine Diphosphorylase, EC 2.7.7.23
   N-Acetyl-D-glucosamine 1-phosphate + H+ + UTP -> Diphosphate + UDP-N-acetyl-alpha-D-glucosamine(2-)  (cytoplasm)
   Genes: BR77_RS08920 and BR77_RS08920
   MetaNetX MNXR105033

5. UDP-N-acetylglucosamine 2-epimerase, EC 5.1.3.14
   UDP-N-acetyl-alpha-D-glucosamine(2-) <-> UDP-N-acetyl-D-mannosamine  (cytoplasm)
   Genes: BR77_RS15880 or BR77_RS15865
   MetaNetX MNXR55976

6. beta-1,4-N-acetylmannosaminyltransferase, EC 2.4.1.187
   UDP-N-acetyl-D-mannosamine + Undecaprenyl diphospho N-acetyl-glucosamine <-> N-Acetyl-beta-D-mannosaminyl-1,4-N-acetyl-D- glucosaminyldiphosphoundecaprenol + H+ + UDP  (cytoplasm)
   Genes: BR77_RS10750
   MetaNetX MNXR71097

7. UDP-N-acetyl-D-glucosamine 2-epimerase (Hydrolysis), EC 3.2.1.183, 5.1.3.14, 5.1.3.7
   H2O + UDP-N-acetyl-alpha-D-glucosamine(2-) <-> N-acetyl-D-mannosamine + H+ + UDP  (cytoplasm)
   Genes: BR77_RS15880 or BR77_RS15865
   KEGG R00414; MetaNetX MNXR105025

8. N-Acetyl-D-Mannosamine Kinase, EC 2.7.1.60
   N-acetyl-D-mannosamine + ATP -> N-acetyl-D-mannosamine 6-phosphate(2-) + ADP + H+  (cytoplasm)
   Genes: BR77_RS13680
   Rhea 25256; KEGG R02705; MetaNetX MNXR95805

9. UDP-N-Acetylglucosamine 4-Epimerase, EC 5.1.3.7
   UDP-N-acetyl-alpha-D-glucosamine(2-) <-> UDP-N-acetyl-D-galactosamine(2-)  (cytoplasm)
   Genes: BR77_RS13495 or BR77_RS15820 or BR77_RS14875 or BR77_RS14950
   MetaNetX MNXR55978

10. UDP-N-acetylglucosamine 1-carboxyvinyltransferase (EC 2.5.1.7)
   Phosphoenolpyruvate + UDP-N-acetyl-alpha-D-glucosamine(2-) <-> phosphate + UDP-N-acetyl-3-O-(1-carboxyvinyl)-D-glucosamine  (cytoplasm)
   Genes: BR77_RS14500 or BR77_RS07325
   MetaNetX MNXR55980

11. UDPgalactopyranose mutase, EC 5.4.99.9
   UDP-D-galactose(2-) -> UDP-D-galacto-1,4-furanose  (cytoplasm)
   Genes: BR77_RS12045
   MetaNetX MNXR55999